# Carbon fixation pathways in prokaryotes - Pseudomonas sp. Y39-6
KEGG pathway psyq00720
Organism: Pseudomonas sp. Y39-6 (Prokaryotes > Bacteria > other Gammaproteobacteria > Pseudomonas)
The steps and any description are KEGG's general ones. This genome's genes are matched to them by orthology.
Class: Metabolism > Energy metabolism

Carbon fixation is an important pathway for autotrophs living in various environments. Plants and cyanobacteria fix CO2 as organic compounds using solar energy mainly by the reductive pentose phosphate cycle (also called Calvin cycle, Calvin-Benson cycle, or Calvin-Benson-Bassham cycle). There are, at least, five additional carbon fixation pathways known to exist in autotrophic bacteria and archaea, which differ in reducing compounds, energy source, and oxygen sensitivity of enzymes. (i) The reductive citric acid cycle (Arnon-Buchanan cycle) is found in microaerophiles and anaerobes, such as green sulfur bacteria. In one complete turn of this cycle, four molecules of CO2 are fixed by the enzymes that are sensitive to oxygen, resulting in the production of one molecule of oxaloacetate, which is itself an intermediate of the cycle. (ii) The reductive acetyl-CoA pathway (Wood-Ljungdahl pathway) is found in strictly anaerobic bacteria and archaea (Proteobacteria, Planctomycetes, Spirochaetes, and Euryarchaeota), some of which are methane-forming. A bifunctional enzyme, carbon monoxide dehydrogenase/acetyl-CoA synthase, catalyzes the reactions from CO2 to CO and from CO2 to a methyl group, and then to generate acetyl-CoA. (iii) The 3-hydroxypropionate bicycle is found in some green non-sulphur bacteria of the family Chloroflexaceae. In one complete turn of this bicycle, three molecules of bicarbonate are converted into one molecule of pyruvate. In addition, this bicycle provides the secondary benefit of useful intermediates for biosynthesis: acetyl-CoA, glyoxylate, and succinyl-CoA. (iv) The hydroxypropionate-hydroxybutyrate cycle is found in aerobic Crenarchaeota, Acidianus, Metallosphaera, and Sulfolobales. Some of the intermediates and the carboxylation reactions are the same as in the 3-hydroxypropionate bicycle. One complete turn of this cycle generates two molecules of acetyl-CoA, one of which is reutilized in the the cycle and the other is removed for cell material biosynthesis. (v) The dicarboxylate-hydroxybutyrate cycle was named after its intermediates: succinate (a kind of dicarboxylate) and hydroxybutyrate. This cycle has been found only in Ignicoccus hospitals, a strictly anaerobic hyperthermophilic archaea. Recent genome study suggests that this cycle may exist in Desulfurococcales (to which Ignicoccus belongs) and Thermoproteales (a taxon close to the origin of archaea). The first half of the cycle, from acetyl-CoA to succinate-CoA, corresponds to the reductive citric acid cycle and the latter half of the cycle, from succinate-CoA to two molecules of acetyl-CoA, corresponds to the hydroxypropionate-hydroxybutyrate cycle.

## Phosphate acetyltransferase-acetate kinase pathway, acetyl-CoA => acetate (module M00579, complete in this genome)
1) Acetyl-CoA <=> Acetyl phosphate. Acetyl-CoA + Orthophosphate <=> CoA + Acetyl phosphate (R00230, EC 2.3.1.8). Catalysed by phosphate acetyltransferase: pta (HXW90_03930).
2) Acetyl phosphate <=> Acetate. ATP + Acetate <=> ADP + Acetyl phosphate (R00315, EC 2.7.2.1). Catalysed by acetate kinase: HXW90_15030.

## Reductive citrate cycle (Arnon-Buchanan cycle) (module M00173, partly present)
1) Acetyl-CoA => Pyruvate. Reaction R01196 or R10866. No gene is listed for this step.
2) Pyruvate => Phosphoenolpyruvate. ATP + Pyruvate + H2O <=> AMP + Phosphoenolpyruvate + Orthophosphate (R00199, EC 2.7.9.2). Catalysed by pyruvate, water dikinase: ppsA (HXW90_15055), ppsA (HXW90_23600).
3) Phosphoenolpyruvate => Oxaloacetate. Orthophosphate + Oxaloacetate <=> H2O + Phosphoenolpyruvate + CO2 (R00345, EC 4.1.1.31). Catalysed by phosphoenolpyruvate carboxylase: ppc (HXW90_06895).
* Alternative to steps 2-3: Pyruvate => Oxaloacetate. ATP + Pyruvate + HCO3- <=> ADP + Orthophosphate + Oxaloacetate (R00344, EC 6.4.1.1). Catalysed by pyruvate carboxylase subunit A: HXW90_31050; pyruvate carboxylase subunit B: oadA (HXW90_31045).
4) Oxaloacetate => (S)-Malate. Reaction R00342. No gene is listed for this step.
5) (S)-Malate <=> Fumarate. (S)-Malate <=> Fumarate + H2O (R01082, EC 4.2.1.2). Catalysed by fumarate hydratase, class I: HXW90_25215; fumarate hydratase, class II: HXW90_05000, HXW90_22040.
6) Fumarate <=> Succinate. Quinone + Succinate <=> Hydroquinone + Fumarate (R02164, EC 1.3.5.1). Catalysed by succinate dehydrogenase flavoprotein subunit: HXW90_09710; succinate dehydrogenase iron-sulfur subunit: HXW90_09715; succinate dehydrogenase cytochrome b subunit: sdhC (HXW90_09700); succinate dehydrogenase membrane anchor subunit: sdhD (HXW90_09705).
7) Succinate => Succinyl-CoA. ATP + Succinate + CoA <=> ADP + Orthophosphate + Succinyl-CoA (R00405, EC 6.2.1.5). Catalysed by succinyl-CoA synthetase alpha subunit: sucD (HXW90_09740); succinyl-CoA synthetase beta subunit: sucC (HXW90_09735).
8) Succinyl-CoA => 2-Oxoglutarate. Reaction R01197. No gene is listed for this step.
9) 2-Oxoglutarate => Isocitrate. Isocitrate + NADP+ <=> 2-Oxoglutarate + CO2 + NADPH + H+ (R00267, EC 1.1.1.42). Catalysed by isocitrate dehydrogenase: icd (HXW90_18825), HXW90_18830.
10) Isocitrate => cis-Aconitate. Isocitrate <=> cis-Aconitate + H2O (R01900, EC 4.2.1.3). Catalysed by aconitate hydratase 2 / 2-methylisocitrate dehydratase: acnB (HXW90_16685); aconitate hydratase A / 2-methylisocitrate dehydratase: acnA (HXW90_08320).
11) cis-Aconitate => Citrate. Citrate <=> cis-Aconitate + H2O (R01325, EC 4.2.1.3). Catalysed by aconitate hydratase 2 / 2-methylisocitrate dehydratase: acnB; aconitate hydratase A / 2-methylisocitrate dehydratase: acnA.
12) Citrate => (3S)-Citryl-CoA. Reaction R01322. No gene is listed for this step.
13) (3S)-Citryl-CoA => Oxaloacetate + Acetyl-CoA. Reaction R00354. No gene is listed for this step.

## Further reactions
* Acetyl-CoA => Malonyl-CoA. ATP + Acetyl-CoA + HCO3- <=> ADP + Orthophosphate + Malonyl-CoA (R00742, EC 6.4.1.2). Catalysed by acetyl-CoA carboxylase, biotin carboxylase subunit: accC (HXW90_03015); acetyl-CoA carboxylase carboxyl transferase subunit alpha: HXW90_07140; acetyl-CoA carboxylase carboxyl transferase subunit beta: HXW90_21215; acetyl-CoA carboxylase biotin carboxyl carrier protein: HXW90_03020.
* Acetoacetyl-CoA => Acetyl-CoA. 2 Acetyl-CoA <=> CoA + Acetoacetyl-CoA (R00238, EC 2.3.1.9). Catalysed by acetyl-CoA C-acetyltransferase: HXW90_03115, HXW90_11080, HXW90_12015, HXW90_15690, HXW90_16850, HXW90_23810.
* 10-Formyltetrahydrofolate => 5,10-Methenyltetrahydrofolate. 5,10-Methenyltetrahydrofolate + H2O <=> 10-Formyltetrahydrofolate + H+ (R01655, EC 3.5.4.9). Catalysed by methylenetetrahydrofolate dehydrogenase (NADP+) / methenyltetrahydrofolate cyclohydrolase: folD (HXW90_12260), folD (HXW90_12300), folD (HXW90_19410).
* 5,10-Methenyltetrahydrofolate => 5,10-Methylenetetrahydrofolate. 5,10-Methylenetetrahydrofolate + NADP+ <=> 5,10-Methenyltetrahydrofolate + NADPH (R01220, EC 1.5.1.5). Catalysed by methylenetetrahydrofolate dehydrogenase (NADP+) / methenyltetrahydrofolate cyclohydrolase: folD.
* 5,10-Methylenetetrahydrofolate => 5-Methyltetrahydrofolate. 5-Methyltetrahydrofolate + NAD+ <=> 5,10-Methylenetetrahydrofolate + NADH + H+ (R07168, EC 1.5.1.54). Catalysed by methylenetetrahydrofolate reductase (NADH): metF (HXW90_29260).
* Acetate => Acetyl-CoA. ATP + Acetate + CoA <=> AMP + Diphosphate + Acetyl-CoA (R00235, EC 6.2.1.1). Catalysed by acetyl-CoA synthetase: HXW90_15700, acs (HXW90_24385), acs (HXW90_26750).

## Modules complete in this genome
* Phosphate acetyltransferase-acetate kinase pathway, acetyl-CoA => acetate (M00579)
